Pathway: Biosynthesis of secondary metabolites - Bacillus safensis (part 2 of 3)
KEGG pathway bsaf01110
Organism: Bacillus safensis (Prokaryotes > Bacteria > Bacilli > Bacillus)
Genes are placed on KEGG's reference pathway by orthology. The organism may not use every step.

Lysine biosynthesis, DAP aminotransferase pathway, aspartate => lysine (module M00527, partly present):
(6) LL-2,6-Diaminoheptanedioate <=> meso-2,6-Diaminoheptanedioate (R02735, EC 5.1.1.7). Catalysed by diaminopimelate epimerase: BSL056_16205.
(7) meso-2,6-Diaminoheptanedioate <=> L-Lysine. meso-2,6-Diaminoheptanedioate <=> L-Lysine + CO2 (R00451, EC 4.1.1.20). Catalysed by diaminopimelate decarboxylase: BSL056_11535.

Shikimate pathway, phosphoenolpyruvate + erythrose-4P => chorismate (module M00022, partly present):
(1) Phosphoenolpyruvate + D-Erythrose 4-phosphate <=> 2-Dehydro-3-deoxy-D-arabino-heptonate 7-phosphate. Phosphoenolpyruvate + D-Erythrose 4-phosphate + H2O <=> 2-Dehydro-3-deoxy-D-arabino-heptonate 7-phosphate + Orthophosphate (R01826, EC 2.5.1.54). Catalysed by 3-deoxy-7-phosphoheptulonate synthase / chorismate mutase: BSL056_14815.
(2) 2-Dehydro-3-deoxy-D-arabino-heptonate 7-phosphate <=> 3-Dehydroquinate. 2-Dehydro-3-deoxy-D-arabino-heptonate 7-phosphate <=> 3-Dehydroquinate + Orthophosphate (R03083, EC 4.2.3.4). Catalysed by 3-dehydroquinate synthase: BSL056_11190.
(3) 3-Dehydroquinate <=> 3-Dehydroshikimate. 3-Dehydroquinate <=> 3-Dehydroshikimate + H2O (R03084, EC 4.2.1.10). Catalysed by 3-dehydroquinate dehydratase I: BSL056_01755; 3-dehydroquinate dehydratase II: BSL056_12085.
(4) 3-Dehydroshikimate <=> Shikimate. Reaction R02413. No gene is listed for this step.
(5) Shikimate <=> Shikimate 3-phosphate. ATP + Shikimate <=> ADP + Shikimate 3-phosphate (R02412, EC 2.7.1.71). Catalysed by shikimate kinase: BSL056_01790.
(6) Shikimate 3-phosphate <=> 5-O-(1-Carboxyvinyl)-3-phosphoshikimate. Phosphoenolpyruvate + Shikimate 3-phosphate <=> Orthophosphate + 5-O-(1-Carboxyvinyl)-3-phosphoshikimate (R03460, EC 2.5.1.19). Catalysed by 3-phosphoshikimate 1-carboxyvinyltransferase: BSL056_11140.
(7) 5-O-(1-Carboxyvinyl)-3-phosphoshikimate <=> Chorismate. 5-O-(1-Carboxyvinyl)-3-phosphoshikimate <=> Chorismate + Orthophosphate (R01714, EC 4.2.3.5). Catalysed by chorismate synthase: BSL056_11195.

Tryptophan biosynthesis, chorismate => tryptophan (module M00023, partly present):
(1) Chorismate <=> Anthranilate. Chorismate + Ammonia <=> Anthranilate + Pyruvate + H2O (R00985, EC 4.1.3.27). Catalysed by anthranilate synthase component I: BSL056_11180. Alternatively: Chorismate + L-Glutamine <=> Anthranilate + Pyruvate + L-Glutamate (R00986, EC 4.1.3.27). Catalysed by anthranilate synthase component I: BSL056_11180.
(2) Anthranilate <=> N-(5-Phospho-D-ribosyl)anthranilate. N-(5-Phospho-D-ribosyl)anthranilate + Diphosphate <=> Anthranilate + 5-Phospho-alpha-D-ribose 1-diphosphate (R01073, EC 2.4.2.18). Catalysed by anthranilate phosphoribosyltransferase: BSL056_11175.
(3) N-(5-Phospho-D-ribosyl)anthranilate <=> 1-(2-Carboxyphenylamino)-1-deoxy-D-ribulose 5-phosphate (R03509, EC 5.3.1.24). Catalysed by phosphoribosylanthranilate isomerase: BSL056_11165.
(4) 1-(2-Carboxyphenylamino)-1-deoxy-D-ribulose 5-phosphate <=> Indoleglycerol phosphate. 1-(2-Carboxyphenylamino)-1-deoxy-D-ribulose 5-phosphate <=> Indoleglycerol phosphate + CO2 + H2O (R03508, EC 4.1.1.48). Catalysed by indole-3-glycerol phosphate synthase: BSL056_11170.
(5) Indoleglycerol phosphate <=> L-Tryptophan. L-Serine + Indoleglycerol phosphate <=> L-Tryptophan + D-Glyceraldehyde 3-phosphate + H2O (R02722, EC 4.2.1.20). Catalysed by tryptophan synthase alpha chain: BSL056_11155; tryptophan synthase beta chain: BSL056_11160.

Ornithine-ammonia cycle (module M00978, partly present):
(1) Ammonia <=> L-Glutamine. ATP + L-Glutamate + Ammonia <=> ADP + Orthophosphate + L-Glutamine (R00253, EC 6.3.1.2). Catalysed by glutamine synthetase: BSL056_09345.
(2) L-Glutamine <=> Carbamoyl phosphate. 2 ATP + L-Glutamine + HCO3- + H2O <=> 2 ADP + Orthophosphate + L-Glutamate + Carbamoyl phosphate (R00575, EC 6.3.5.5). Catalysed by carbamoyl-phosphate synthase large subunit: BSL056_05535, BSL056_07545; carbamoyl-phosphate synthase small subunit: BSL056_05530, BSL056_07540.
(3) Carbamoyl phosphate <=> L-Citrulline. Carbamoyl phosphate + L-Ornithine <=> Orthophosphate + L-Citrulline (R01398, EC 2.1.3.3). Catalysed by ornithine carbamoyltransferase: BSL056_05540.
(4) L-Citrulline <=> N-(L-Arginino)succinate. ATP + L-Citrulline + L-Aspartate <=> AMP + Diphosphate + N-(L-Arginino)succinate (R01954, EC 6.3.4.5). Catalysed by argininosuccinate synthase: BSL056_14595.
(5) N-(L-Arginino)succinate <=> L-Arginine. N-(L-Arginino)succinate <=> Fumarate + L-Arginine (R01086, EC 4.3.2.1). Catalysed by argininosuccinate lyase: BSL056_14590.
(6) L-Arginine <=> CO2 + Ammonia. Reaction R13308. No gene is listed for this step.

Glyoxylate cycle (module M00012, partly present):
(1) Acetyl-CoA + Oxaloacetate <=> Citrate. Citrate + CoA <=> Acetyl-CoA + H2O + Oxaloacetate (R00351, EC 2.3.3.1). Catalysed by citrate synthase: BSL056_10410, BSL056_14490.
(2) Citrate <=> cis-Aconitate. Citrate <=> cis-Aconitate + H2O (R01325, EC 4.2.1.3). Catalysed by aconitate hydratase: BSL056_09635.
(3) cis-Aconitate <=> Isocitrate. Isocitrate <=> cis-Aconitate + H2O (R01900, EC 4.2.1.3). Catalysed by aconitate hydratase: BSL056_09635.
(4) Isocitrate <=> Glyoxylate. Reaction R00479. No gene is listed for this step.
(5) Acetyl-CoA + Glyoxylate => (S)-Malate. Reaction R00472 or R00473 then R10612. No gene is listed for this step.
(6) (S)-Malate <=> Oxaloacetate. (S)-Malate + NAD+ <=> Oxaloacetate + NADH + H+ (R00342, EC 1.1.1.37). Catalysed by malate dehydrogenase: BSL056_14480.

Phenylalanine biosynthesis, chorismate => phenylpyruvate => phenylalanine (module M00024, partly present):
(1) Chorismate <=> Prephenate (R01715, EC 5.4.99.5). Catalysed by chorismate mutase: BSL056_11185; chorismate mutase: BSL056_13320; 3-deoxy-7-phosphoheptulonate synthase / chorismate mutase: BSL056_14815.
(2) Prephenate <=> Phenylpyruvate. Prephenate <=> Phenylpyruvate + H2O + CO2 (R01373, EC 4.2.1.51). Catalysed by prephenate dehydratase: BSL056_13315.
(3) Phenylpyruvate <=> L-Phenylalanine. L-Phenylalanine + 2-Oxoglutarate <=> Phenylpyruvate + L-Glutamate (R00694, EC 2.6.1.9). Catalysed by histidinol-phosphate aminotransferase: BSL056_11150.

Further reactions:
* trans,trans-Farnesyl diphosphate <=> Presqualene diphosphate. 2 trans,trans-Farnesyl diphosphate <=> Diphosphate + Presqualene diphosphate (R00702, EC 2.5.1.96). Catalysed by 4,4'-diapophytoene synthase: BSL056_05360.
* 3-Oxo-OPC8-CoA <=> OPC6-CoA. OPC6-CoA + Acetyl-CoA <=> CoA + 3-Oxo-OPC8-CoA (R07891, EC 2.3.1.16). Catalysed by acetyl-CoA acyltransferase: BSL056_16510.
* 3-Oxo-OPC6-CoA <=> OPC4-CoA. OPC4-CoA + Acetyl-CoA <=> CoA + 3-Oxo-OPC6-CoA (R07895, EC 2.3.1.16). Catalysed by acetyl-CoA acyltransferase: BSL056_16510.
* 3-Oxo-OPC4-CoA <=> (+)-7-Isojasmonic acid CoA. (+)-7-Isojasmonic acid CoA + Acetyl-CoA <=> CoA + 3-Oxo-OPC4-CoA (R07899, EC 2.3.1.16). Catalysed by acetyl-CoA acyltransferase: BSL056_16510.
* 15-cis-Phytoene <=> all-trans-Phytofluene. 15-cis-Phytoene + Acceptor <=> all-trans-Phytofluene + Reduced acceptor (R09692, EC 1.3.99.28, 1.3.99.29, 1.3.99.31). Catalysed by phytoene desaturase: BSL056_05355.
* all-trans-Phytofluene <=> all-trans-zeta-Carotene. all-trans-Phytofluene + Acceptor <=> all-trans-zeta-Carotene + Reduced acceptor (R04787, EC 1.3.99.28, 1.3.99.29, 1.3.99.31). Catalysed by phytoene desaturase: BSL056_05355.
* all-trans-zeta-Carotene <=> all-trans-Neurosporene. all-trans-zeta-Carotene + Reduced acceptor + Oxygen <=> all-trans-Neurosporene + 2 H2O + Acceptor (R04798, EC 1.3.99.26, 1.3.99.28, 1.3.99.31). Catalysed by phytoene desaturase: BSL056_05355.
* all-trans-Neurosporene <=> Lycopene. all-trans-Neurosporene + Reduced acceptor + Oxygen <=> Lycopene + Acceptor + 2 H2O (R04800, EC 1.3.99.26, 1.3.99.31). Catalysed by phytoene desaturase: BSL056_05355.
* Acetyl-CoA <=> Acetoacetyl-CoA. 2 Acetyl-CoA <=> CoA + Acetoacetyl-CoA (R00238, EC 2.3.1.16, 2.3.1.9). Catalysed by acetyl-CoA C-acetyltransferase: BSL056_13040; acetyl-CoA acyltransferase: BSL056_16510.
* Glycolate + Oxygen <=> Glyoxylate + Hydrogen peroxide (R00475, EC 1.1.3.15). Catalysed by glycolate dehydrogenase FAD-linked subunit: BSL056_10115; glycolate dehydrogenase iron-sulfur subunit: BSL056_10120.
* Hydrogen peroxide <=> Oxygen. 2 Hydrogen peroxide <=> Oxygen + 2 H2O (R00009, EC 1.11.1.6). Catalysed by catalase: BSL056_04705, BSL056_20185.
* Glycine <=> L-Serine. 5,10-Methylenetetrahydrofolate + Glycine + H2O <=> Tetrahydrofolate + L-Serine (R00945, EC 2.1.2.1). Catalysed by glycine hydroxymethyltransferase: BSL056_18335.
* Hydroxypyruvate <=> D-Glycerate. D-Glycerate + NAD+ <=> Hydroxypyruvate + NADH + H+ (R01388, EC 1.1.1.26, 1.1.1.81). Catalysed by glyoxylate reductase: BSL056_16255; glyoxylate/hydroxypyruvate/2-ketogluconate reductase: BSL056_17300.
* Hydroxypyruvate <=> D-Glycerate. D-Glycerate + NADP+ <=> Hydroxypyruvate + NADPH + H+ (R01392, EC 1.1.1.79, 1.1.1.81). Catalysed by glyoxylate/hydroxypyruvate/2-ketogluconate reductase: BSL056_17300.
* Glycine <=> Ammonia. Glycine + Tetrahydrofolate + NAD+ <=> 5,10-Methylenetetrahydrofolate + Ammonia + CO2 + NADH + H+ (R01221, EC 1.4.1.27). Catalysed by glycine cleavage system P protein (glycine dehydrogenase) subunit 1: BSL056_12130; glycine cleavage system P protein (glycine dehydrogenase) subunit 2: BSL056_12125; dihydrolipoyl dehydrogenase: BSL056_02580, BSL056_06040, BSL056_06210, BSL056_07050, BSL056_11915; glycine cleavage system T protein (aminomethyltransferase): BSL056_12135; glycine cleavage system H protein: BSL056_16495.
* 2-Methoxy-6-all-trans-polyprenyl-1,4-benzoquinol <=> 5-Methoxy-2-methyl-3-(all-trans-polyprenyl)benzene-1,4-diol. S-Adenosyl-L-methionine + 2-Methoxy-6-all-trans-polyprenyl-1,4-benzoquinol <=> S-Adenosyl-L-homocysteine + 5-Methoxy-2-methyl-3-(all-trans-polyprenyl)benzene-1,4-diol (R09737, EC 2.1.1.201). Catalysed by demethylmenaquinone methyltransferase / 2-methoxy-6-polyprenyl-1,4-benzoquinol methylase: BSL056_11215.
* D-Fructose 6-phosphate <=> D-Mannose 6-phosphate. D-Mannose 6-phosphate <=> D-Fructose 6-phosphate (R00772, EC 5.3.1.8). Catalysed by mannose-6-phosphate isomerase: BSL056_17885.
* Anthraniloyl-CoA <=> 2-Methylquinolin-4-ol. Anthraniloyl-CoA + 2 Malonyl-CoA <=> 2-Methylquinolin-4-ol + 3 CO2 + 3 CoA (R12049, EC 2.3.1.-). Catalysed by acyl carrier protein: BSL056_07750.
* Indoleglycerol phosphate <=> Indole. Indoleglycerol phosphate <=> Indole + D-Glyceraldehyde 3-phosphate (R02340, EC 4.2.1.20). Catalysed by tryptophan synthase alpha chain: BSL056_11155; tryptophan synthase beta chain: BSL056_11160.
* L-Methionine <=> S-Adenosyl-L-methionine. Orthophosphate + Diphosphate + S-Adenosyl-L-methionine <=> ATP + L-Methionine + H2O (R00177, EC 2.5.1.6). Catalysed by S-adenosylmethionine synthetase: BSL056_15140.
* L-4-Hydroxyphenylglycine + L-Arginine + L-Serine <=> Nocardicin G. 5 ATP + 3 L-4-Hydroxyphenylglycine + L-Arginine + L-Serine + H2O <=> 5 AMP + 5 Diphosphate + Nocardicin G + L-4-Hydroxyphenylglycyl-L-arginine (R10880). Catalysed by MbtH protein: BSL056_20120.
* Fe-coproporphyrin III <=> Heme. Fe-coproporphyrin III + 2 Hydrogen peroxide <=> Heme + 2 CO2 + 4 H2O (R11522, EC 1.3.98.5). Catalysed by hydrogen peroxide-dependent heme synthase: BSL056_18685.
* L-Arogenate <=> L-Phenylalanine. L-Arogenate <=> L-Phenylalanine + H2O + CO2 (R00691, EC 4.2.1.51). Catalysed by prephenate dehydratase: BSL056_13315.
* Cadaverine => N-Hydroxycadaverine. Cadaverine + FADH2 + Oxygen <=> N-Hydroxycadaverine + FAD + H2O (R13598, EC 1.14.13.-). Catalysed by putrescine/cadaverine/1,3-diaminopropane N-hydroxylase: BSL056_04920, BSL056_05415.
* Presqualene diphosphate <=> 4,4'-Diapophytoene. Presqualene diphosphate <=> 4,4'-Diapophytoene + Diphosphate (R09793, EC 2.5.1.96). Catalysed by 4,4'-diapophytoene synthase: BSL056_05360.
* 4,4'-Diapophytoene <=> 4,4'-Diaponeurosporene. 4,4'-Diapophytoene + 3 FAD <=> 4,4'-Diaponeurosporene + 3 FADH2 (R07653, EC 1.3.8.2). Catalysed by 4,4'-diapophytoene desaturase: BSL056_05350.
* trans,trans-Farnesyl diphosphate <=> di-trans,poly-cis-Undecaprenyl diphosphate. trans,trans-Farnesyl diphosphate + 8 Isopentenyl diphosphate <=> di-trans,poly-cis-Undecaprenyl diphosphate + 8 Diphosphate (R06447, EC 2.5.1.31). Catalysed by undecaprenyl diphosphate synthase: BSL056_08055.
* trans,trans-Farnesyl diphosphate <=> all-trans-Heptaprenyl diphosphate. trans,trans-Farnesyl diphosphate + 4 Isopentenyl diphosphate <=> all-trans-Heptaprenyl diphosphate + 4 Diphosphate (R09247, EC 2.5.1.30). Catalysed by heptaprenyl diphosphate synthase component 1: BSL056_11220; heptaprenyl diphosphate synthase component 2: BSL056_11210.
* Acyl-carrier protein + Malonyl-CoA <=> Malonyl-[acyl-carrier protein]. Malonyl-CoA + Acyl-carrier protein <=> CoA + Malonyl-[acyl-carrier protein] (R01626, EC 2.3.1.39). Catalysed by [acyl-carrier-protein] S-malonyltransferase: BSL056_07740.
* Acetyl-CoA <=> Malonyl-CoA. ATP + Acetyl-CoA + HCO3- <=> ADP + Orthophosphate + Malonyl-CoA (R00742, EC 6.4.1.2). Catalysed by acetyl-CoA carboxylase, biotin carboxylase subunit: BSL056_10075, BSL056_12020; acetyl-CoA carboxylase carboxyl transferase subunit alpha: BSL056_05930, BSL056_14520; acetyl-CoA carboxylase carboxyl transferase subunit beta: BSL056_14525; acetyl-CoA carboxylase biotin carboxyl carrier protein: BSL056_10070, BSL056_12025.
* Acetaldehyde <=> Acetate. Acetaldehyde + NAD+ + H2O <=> Acetate + NADH + H+ (R00710, EC 1.2.1.3). Catalysed by aldehyde dehydrogenase (NAD+): BSL056_10030, BSL056_10470, BSL056_18825.
* Acetate <=> Acetyl-CoA. ATP + Acetate + CoA <=> AMP + Diphosphate + Acetyl-CoA (R00235, EC 6.2.1.1). Catalysed by acetyl-CoA synthetase: BSL056_10050, BSL056_14700, BSL056_14790.
* Propanoyl-CoA + Acetyl-CoA <=> 2-Methylacetoacetyl-CoA. Propanoyl-CoA + Acetyl-CoA <=> CoA + 2-Methylacetoacetyl-CoA (R00927, EC 2.3.1.16). Catalysed by acetyl-CoA acyltransferase: BSL056_16510.
* Malonyl-CoA <=> Dodecanoyl-[acyl-carrier protein]. Malonyl-CoA + Acetyl-CoA <=> Dodecanoyl-[acyl-carrier protein] (R11671). Catalysed by 3-oxoacyl-[acyl-carrier protein] reductase: BSL056_06215, BSL056_06220, BSL056_06695, BSL056_07745, fabG (BSL056_08265), fabG (BSL056_14575), BSL056_16650; enoyl-[acyl-carrier protein] reductase I: BSL056_05785; [acyl-carrier-protein] S-malonyltransferase: BSL056_07740.
* Oxaloacetate <=> Phosphoenolpyruvate. ATP + Oxaloacetate <=> ADP + Phosphoenolpyruvate + CO2 (R00341, EC 4.1.1.49). Catalysed by phosphoenolpyruvate carboxykinase (ATP): BSL056_15145.
* sn-Glycerol 1-phosphate <=> Heptaprenylglyceryl phosphate. sn-Glycerol 1-phosphate + all-trans-Heptaprenyl diphosphate <=> Heptaprenylglyceryl phosphate + Diphosphate (R12699, EC 2.5.1.-). Catalysed by heptaprenylglyceryl phosphate synthase: BSL056_03280.
* Heptaprenylglycerol <=> Diacetylheptaprenylglycerol. Heptaprenylglycerol + 2 Acetyl-CoA <=> Diacetylheptaprenylglycerol + 2 CoA (R12701, EC 2.3.1.-). Catalysed by heptaprenylglycerol acetyltransferase: BSL056_17415.
* Pyruvate <=> Phosphoenolpyruvate. ATP + Pyruvate <=> ADP + Phosphoenolpyruvate (R00200, EC 2.7.1.40). Catalysed by pyruvate kinase: BSL056_14510.
* Pyruvate <=> Acetyl-CoA. Pyruvate + CoA + NAD+ <=> Acetyl-CoA + CO2 + NADH + H+ (R00209, EC 1.2.1.104). Catalysed by pyruvate dehydrogenase E1 component subunit alpha: BSL056_07035; pyruvate dehydrogenase E1 component subunit beta: BSL056_07040; dihydrolipoyl dehydrogenase: BSL056_02580, BSL056_06040, BSL056_06210, BSL056_07050, BSL056_11915; pyruvate dehydrogenase E2 component (dihydrolipoyllysine-residue acetyltransferase): BSL056_02575, BSL056_06205, BSL056_07045.
* L-Tyrosine <=> 3-(4-Hydroxyphenyl)pyruvate. L-Tyrosine + 2-Oxoglutarate <=> 3-(4-Hydroxyphenyl)pyruvate + L-Glutamate (R00734, EC 2.6.1.9). Catalysed by histidinol-phosphate aminotransferase: BSL056_11150.
* Dimethylallyl diphosphate <=> tRNA containing 6-isopentenyladenosine. Dimethylallyl diphosphate + tRNA adenine <=> Diphosphate + tRNA containing 6-isopentenyladenosine (R01122, EC 2.5.1.75). Catalysed by tRNA dimethylallyltransferase: BSL056_08440.
* Dimethylallyl diphosphate <=> 1-Hydroxy-2-methyl-2-butenyl 4-diphosphate. Dimethylallyl diphosphate + 2 Oxidized ferredoxin + H2O <=> 1-Hydroxy-2-methyl-2-butenyl 4-diphosphate + 2 Reduced ferredoxin + 2 H+ (R08210, EC 1.17.7.4). Catalysed by 4-hydroxy-3-methylbut-2-en-1-yl diphosphate reductase: BSL056_12435.
* Menaquinone <=> Menaquinol. Menaquinone + H+ + NADH <=> Menaquinol + NAD+ (R02964, EC 1.6.5.2). Catalysed by NAD(P)H dehydrogenase (quinone): BSL056_02130, BSL056_09710; NAD(P)H dehydrogenase (quinone): BSL056_04555, BSL056_20190; NAD(P)H dehydrogenase (quinone): BSL056_09505.
* Isochorismate <=> (2S,3S)-2,3-Dihydro-2,3-dihydroxybenzoate. Isochorismate + H2O <=> (2S,3S)-2,3-Dihydro-2,3-dihydroxybenzoate + Pyruvate (R03037, EC 3.3.2.1). Catalysed by bifunctional isochorismate lyase / aryl carrier protein: BSL056_20110.
* (2S,3S)-2,3-Dihydro-2,3-dihydroxybenzoate <=> 2,3-Dihydroxybenzoate. (2S,3S)-2,3-Dihydro-2,3-dihydroxybenzoate + NAD+ <=> 2,3-Dihydroxybenzoate + NADH + H+ (R01505, EC 1.3.1.28). Catalysed by 2,3-dihydro-2,3-dihydroxybenzoate dehydrogenase: BSL056_20095.
* 2,3-Dihydroxybenzoate <=> Enterochelin. 6 ATP + 3 2,3-Dihydroxybenzoate + 3 L-Serine <=> Enterochelin + 6 AMP + 6 Diphosphate (R07644, EC 6.3.2.14). Catalysed by bifunctional isochorismate lyase / aryl carrier protein: BSL056_20110; 2,3-dihydroxybenzoate---[aryl-carrier protein] ligase: BSL056_20105.
* Phylloquinol <=> Phylloquinone. Phylloquinone + NADH + H+ <=> Phylloquinol + NAD+ (R03816, EC 1.6.5.2). Catalysed by NAD(P)H dehydrogenase (quinone): BSL056_02130, BSL056_09710; NAD(P)H dehydrogenase (quinone): BSL056_04555, BSL056_20190; NAD(P)H dehydrogenase (quinone): BSL056_09505.
* (S)-2-Acetolactate <=> (R)-Acetoin. (S)-2-Acetolactate <=> (R)-Acetoin + CO2 (R02948, EC 4.1.1.5). Catalysed by acetolactate decarboxylase: BSL056_18065.
* L-Valine <=> 3-Methyl-2-oxobutanoic acid. L-Valine + H2O + NAD+ <=> 3-Methyl-2-oxobutanoic acid + Ammonia + NADH + H+ (R01434, EC 1.4.1.9). Catalysed by leucine dehydrogenase: BSL056_11925.
* L-Isoleucine <=> (S)-3-Methyl-2-oxopentanoic acid. L-Isoleucine + NAD+ + H2O <=> (S)-3-Methyl-2-oxopentanoic acid + Ammonia + NADH + H+ (R02196, EC 1.4.1.9). Catalysed by leucine dehydrogenase: BSL056_11925.
* 2-Oxoglutarate <=> Succinyl-CoA. 2-Oxoglutarate + CoA + NAD+ <=> Succinyl-CoA + CO2 + NADH + H+ (R08549, EC 1.2.1.105). Catalysed by 2-oxoglutarate dehydrogenase E1 component: BSL056_10500; dihydrolipoyl dehydrogenase: BSL056_02580, BSL056_06040, BSL056_06210, BSL056_07050, BSL056_11915; 2-oxoglutarate dehydrogenase E2 component (dihydrolipoamide succinyltransferase): BSL056_10495.
* L-Glutamate <=> 2-Oxoglutarate. 2 L-Glutamate + NADP+ <=> L-Glutamine + 2-Oxoglutarate + NADPH + H+ (R00114, EC 1.4.1.13). Catalysed by glutamate synthase (NADPH) large chain: BSL056_10240; glutamate synthase (NADPH) small chain: BSL056_10235.
* L-Glutamate <=> L-Glutamyl 5-phosphate. ATP + L-Glutamate <=> ADP + L-Glutamyl 5-phosphate (R00239, EC 2.7.2.11). Catalysed by glutamate 5-kinase: BSL056_06360, BSL056_10280.
* L-Glutamate <=> N-Acetyl-L-glutamate. Acetyl-CoA + L-Glutamate <=> CoA + N-Acetyl-L-glutamate (R00259, EC 2.3.1.1). Catalysed by glutamate N-acetyltransferase / amino-acid N-acetyltransferase: BSL056_05515.
* N-Acetyl-L-glutamate <=> N-Acetyl-L-glutamate 5-phosphate. ATP + N-Acetyl-L-glutamate <=> ADP + N-Acetyl-L-glutamate 5-phosphate (R02649, EC 2.7.2.8). Catalysed by acetylglutamate kinase: BSL056_05520.
* L-Glutamate + L-Aspartate 4-semialdehyde <=> 2-Oxoglutarate + L-2,4-Diaminobutanoate (R06977, EC 2.6.1.76). Catalysed by diaminobutyrate-2-oxoglutarate transaminase: BSL056_05395.
* Links L-2,4-Diaminobutanoate and 1,3-Diaminopropane. L-2,4-Diaminobutanoate <=> 1,3-Diaminopropane + CO2 (R07650, EC 4.1.1.86). Catalysed by L-2,4-diaminobutyrate decarboxylase: BSL056_03800, BSL056_05400.
* Uroporphyrinogen I <=> Coproporphyrinogen I. Uroporphyrinogen I <=> Coproporphyrinogen I + 4 CO2 (R04972, EC 4.1.1.37). Catalysed by uroporphyrinogen decarboxylase: BSL056_05085.
* Coproporphyrinogen III <=> Coproporphyrin III. Coproporphyrinogen III + 3 Oxygen <=> Coproporphyrin III + 3 Hydrogen peroxide (R04178, EC 1.3.3.15). Catalysed by protoporphyrinogen/coproporphyrinogen III oxidase: BSL056_05095.
* Heme <=> Heme O. Heme + H2O + trans,trans-Farnesyl diphosphate <=> Heme O + Diphosphate (R07411, EC 2.5.1.141). Catalysed by heme o synthase: BSL056_07185, BSL056_12865.
* Heme O <=> Heme A. Heme O + H2O + 2 Acceptor <=> Heme A + 2 Reduced acceptor (R07412, EC 1.17.99.9). Catalysed by heme a synthase: BSL056_07180.
* 3-Phospho-D-glycerate <=> 3-Phospho-D-glyceroyl phosphate. ATP + 3-Phospho-D-glycerate <=> ADP + 3-Phospho-D-glyceroyl phosphate (R01512, EC 2.7.2.3). Catalysed by phosphoglycerate kinase: BSL056_17055.
* 3-Phospho-D-glycerate <=> 3-Phosphonooxypyruvate. 3-Phospho-D-glycerate + NAD+ <=> 3-Phosphonooxypyruvate + NADH + H+ (R01513, EC 1.1.1.95). Catalysed by D-3-phosphoglycerate dehydrogenase / 2-oxoglutarate reductase: BSL056_11390.
* L-Serine <=> Pyruvate. L-Serine <=> Pyruvate + Ammonia (R00220, EC 4.3.1.17, 4.3.1.19). Catalysed by L-serine dehydratase: BSL056_07715, BSL056_07720; threonine dehydratase: BSL056_10740.
* L-Serine <=> O-Phospho-L-serine. O-Phospho-L-serine + H2O <=> L-Serine + Orthophosphate (R00582, EC 3.1.3.3). Catalysed by phosphoserine phosphatase: BSL056_14395.
* O-Phospho-L-serine <=> 3-Phosphonooxypyruvate. O-Phospho-L-serine + 2-Oxoglutarate <=> 3-Phosphonooxypyruvate + L-Glutamate (R04173, EC 2.6.1.52). Catalysed by phosphoserine aminotransferase: BSL056_05030.
* L-Cystathionine <=> L-Cysteine. L-Cystathionine + H2O <=> L-Cysteine + Ammonia + 2-Oxobutanoate (R01001, EC 4.4.1.1). Catalysed by cystathionine gamma-lyase / homocysteine desulfhydrase: BSL056_12965.
* L-Cystathionine <=> L-Homocysteine. L-Cystathionine + H2O <=> L-Homocysteine + Ammonia + Pyruvate (R01286, EC 4.4.1.13). Catalysed by cysteine-S-conjugate beta-lyase: BSL056_05870; cysteine-S-conjugate beta-lyase: BSL056_15885.
* L-Homocysteine <=> L-Methionine. 5-Methyltetrahydrofolate + L-Homocysteine <=> Tetrahydrofolate + L-Methionine (R00946, EC 2.1.1.13). Catalysed by 5-methyltetrahydrofolate--homocysteine methyltransferase: BSL056_05430; methionine synthase / methylenetetrahydrofolate reductase (NADH): BSL056_05435.
* 2-(2'-Methylthio)ethylmalic acid <=> 3-(2'-Methylthio)ethylmalic acid (R08620, EC 4.2.1.170). Catalysed by 3-isopropylmalate/(R)-2-methylmalate dehydratase large subunit: BSL056_13770.
* 2-Oxo-5-methylthiopentanoic acid <=> Homomethionine. 2-Oxo-5-methylthiopentanoic acid + L-Amino acid <=> Homomethionine + 2-Oxo acid (R08622, EC 2.6.1.-). Catalysed by branched-chain amino acid aminotransferase: BSL056_13800, BSL056_19090.
* L-Homocysteine <=> L-Methionine. 5-Methyltetrahydropteroyltri-L-glutamate + L-Homocysteine <=> Tetrahydropteroyltri-L-glutamate + L-Methionine (R04405, EC 2.1.1.14). Catalysed by 5-methyltetrahydropteroyltriglutamate--homocysteine methyltransferase: BSL056_06400.
* L-Homocysteine <=> L-Methionine. S-Methyl-L-methionine + L-Homocysteine <=> 2 L-Methionine (R11063, EC 2.1.1.10). Catalysed by homocysteine S-methyltransferase: BSL056_01395.
* D-Glycerate <=> 2-Phospho-D-glycerate. D-Glycerate + ATP <=> 2-Phospho-D-glycerate + ADP (R08572, EC 2.7.1.165). Catalysed by glycerate 2-kinase: BSL056_19680.
* 2-Phospho-D-glycerate <=> Phosphoenolpyruvate. 2-Phospho-D-glycerate <=> Phosphoenolpyruvate + H2O (R00658, EC 4.2.1.11). Catalysed by enolase 1/2/3: BSL056_17040.
* 2-Phospho-D-glycerate <=> 3-Phospho-D-glycerate (R01518, EC 5.4.2.11, 5.4.2.12). Catalysed by 2,3-bisphosphoglycerate-dependent phosphoglycerate mutase: BSL056_04405; 2,3-bisphosphoglycerate-independent phosphoglycerate mutase: BSL056_17045.
* Ammonia <=> L-Glutamine. L-Glutamine + H2O <=> L-Glutamate + Ammonia (R00256, EC 3.5.1.2, 6.3.5.5). Catalysed by glutaminase: BSL056_01500, BSL056_07155; carbamoyl-phosphate synthase large subunit: BSL056_05535, BSL056_07545; carbamoyl-phosphate synthase small subunit: BSL056_05530, BSL056_07540; phosphoribosylformylglycinamidine synthase subunit PurQ / glutaminase: BSL056_03180.
* L-Proline <=> (S)-1-Pyrroline-5-carboxylate. L-Proline + NAD+ <=> (S)-1-Pyrroline-5-carboxylate + NADH + H+ (R01248, EC 1.5.1.2). Catalysed by pyrroline-5-carboxylate reductase: BSL056_10285, BSL056_11735.
* L-Proline <=> (S)-1-Pyrroline-5-carboxylate. L-Proline + NADP+ <=> (S)-1-Pyrroline-5-carboxylate + NADPH + H+ (R01251, EC 1.5.1.2). Catalysed by pyrroline-5-carboxylate reductase: BSL056_10285, BSL056_11735.
* L-Proline <=> (S)-1-Pyrroline-5-carboxylate. L-Proline + Quinone <=> (S)-1-Pyrroline-5-carboxylate + Hydroquinone (R01253, EC 1.5.5.2). Catalysed by proline dehydrogenase: BSL056_01825.
* ATP + Glycerol <=> ADP + sn-Glycerol 3-phosphate (R00847, EC 2.7.1.30). Catalysed by glycerol kinase: BSL056_04670.
* Links D-Glyceraldehyde and D-Glycerate. D-Glyceraldehyde + NAD+ + H2O <=> D-Glycerate + NADH + H+ (R01752, EC 1.2.1.3). Catalysed by aldehyde dehydrogenase (NAD+): BSL056_10030, BSL056_10470, BSL056_18825.
* Links Triacylglycerol and 1,2-Diacyl-sn-glycerol. Triacylglycerol + H2O <=> 1,2-Diacyl-sn-glycerol + Fatty acid (R02250, EC 3.1.1.3). Catalysed by triacylglycerol lipase: BSL056_14775.
